Cell Envelope Biosynthesis in an organism or community that the file does not name
Subsystem of EcuniculiEcunIII-L (maureencarey/paradigm), a genome-scale metabolic model of an organism or community that the file does not name. It holds 7 reactions and 6 genes.
The model file names no subsystems; reactions are grouped by the subsystem or pathway that their identifiers have in BiGG, VMH, KEGG or MetaCyc, so a group may be only a fragment of its pathway.

1. Glucosamine-1-phosphate N-acetyltransferase, EC 2.3.1.157, 2.3.1.4
   Acetyl-CoA + D-Glucosamine 1-phosphate => N-Acetyl-D-glucosamine 1-phosphate + CoA + H+  (cytosol)
   Genes: M970_110680-t41_1-p1
   MetaNetX MNXR99841

2. UDP-N-acetylglucosamine diphosphorylase, EC 2.7.7.23
   N-Acetyl-D-glucosamine 1-phosphate + H+ + UTP => Diphosphate + UDP-N-acetyl-D-glucosamine  (cytosol)
   Genes: M970_110680-t41_1-p1 or M970_111780-t41_1-p1
   MetaNetX MNXR105033

3. Mannose-1-phosphate guanylyltransferase (GDP), EC 2.7.7.22
   GDP + H+ + D-Mannose 1-phosphate => GDP-D-mannose + Phosphate  (cytosol)
   Genes: M970_110680-t41_1-p1
   Rhea 12906, 12908; KEGG R00883; MetaNetX MNXR101376

4. UTP-glucose-1-phosphate uridylyltransferase (irreversible), EC 2.7.7.64, 2.7.7.9
   D-Glucose 1-phosphate + H+ + UTP => Diphosphate + UDPglucose  (cytosol)
   Genes: M970_030190-t41_1-p1 or M970_110680-t41_1-p1
   Rhea 19892, 19890; KEGG R00289; MetaNetX MNXR100022

5. Alpha-D-glucose cytidylyltransferase, EC 2.7.7.33
   CTP + D-Glucose 1-phosphate + H+ => CDP-glucose + Diphosphate  (cytosol)
   Genes: M970_110680-t41_1-p1
   KEGG R00956; MetaNetX MNXR99842

6. Phosphoglucosamine mutase, EC 5.4.2.10
   D-Glucosamine 1-phosphate => D-Glucosamine 6-phosphate  (cytosol)
   Genes: M970_010480-t41_1-p1 or M970_030270-t41_1-p1
   Rhea 23427, 23426; KEGG R02060; MetaNetX MNXR102526

7. Glutamine-fructose-6-phosphate transaminase, EC 2.6.1.16
   D-Fructose 6-phosphate + L-Glutamine => D-Glucosamine 6-phosphate + L-Glutamate  (cytosol)
   Genes: M970_071250-t41_1-p1
   MetaNetX MNXR100107